AGORA2 Escherichia coli 4 0967: Ubiquinone and other terpenoid-quinone biosynthesis
Organism: Escherichia coli 4 0967
28 reactions and 17 genes.

1. oxidoreductase (2OMMBOX), EC 1.14.13.-
   2-Octaprenyl-3-methyl-6-methoxy-1,4-benzoquinone + NADPH + O2 => H2O + NADP+ + 2-Octaprenyl-3-methyl-5-hydroxy-6-methoxy-1,4-benzoquinone  (cytosol)
   Genes: 869687.5.4673_16.peg

2. 3-demethylubiquinone-9 3-o-methyltransferase (DMQMT2), EC 2.1.1.64
   S-Adenosyl-L-methionine + 2-Octaprenyl-3-methyl-5-hydroxy-6-methoxy-1,4-benzoquinone <=> S-Adenosyl-L-homocysteine + Ubiquinone-8  (cytosol)
   Genes: 869687.5.4921_11.peg or 869687.5.4921_11.peg

3. S-adenosylmethione,2-demthylmenaquinone methyltransferase (menaquinone 7) (AMMQT72)
   S-Adenosyl-L-homocysteine + Menaquinol 7 + NADP+ => 2-Demethylmenaquinone 7 + S-Adenosyl-L-methionine + NADPH  (cytosol)

4. 1,4-dihydroxy-2-naphthoate polyprenyltransferase (DHNAOT7), EC 2.5.1.74
   2-Demethylmenaquinone 7 + CO2 + NADH + Diphosphate => 1,4-Dihydroxy-2-naphthoate + all-trans-Heptaprenyl diphosphate + NAD+  (cytosol)

5. 1,4-dihydroxy-2-naphthoate octaprenyltransferase (DHNAOT)
   1,4-Dihydroxy-2-naphthoate + all-trans-Octaprenyl diphosphate => 2-Demethylmenaquinone 8 + CO2 + H+ + Diphosphate  (cytosol)
   Genes: 869687.5.595.peg

6. S-adenosylmethione:2-demthylmenaquinone methyltransferase (menaquinone 8) (AMMQT8r)
   2-Demethylmenaquinone 8 + S-Adenosyl-L-methionine <=> S-Adenosyl-L-homocysteine + H+ + Menaquinone 8  (cytosol)
   Genes: 869687.5.697.peg

7. 1,4-dihydroxy-2-naphthoate octaprenyltransferase (DHNAOT4), EC 2.5.1.74
   1,4-Dihydroxy-2-naphthoate + H+ + all-trans-Octaprenyl diphosphate => 2-Demethylmenaquinol 8 + CO2 + Diphosphate  (cytosol)

8. S-adenosylmethione:2-demthylmenaquinole methyltransferase (menaquinone 8) (AMMQLT8), EC 2.1.1.163
   2-Demethylmenaquinol 8 + S-Adenosyl-L-methionine => S-Adenosyl-L-homocysteine + H+ + Menaquinol 8  (cytosol)

9. 3-Dimethylubiquinonol 3-methyltransferase (DMQMT), EC 2.1.1.64
   2-Octaprenyl-3-methyl-5-hydroxy-6-methoxy-1,4-benzoquinol + S-Adenosyl-L-methionine => S-Adenosyl-L-homocysteine + H+ + Ubiquinol-8  (cytosol)

10. 2-octaprenyl-6-hydroxyphenol methylase (OHPHM), EC 2.1.1.222, 2.1.1.64
   2-Octaprenyl-6-hydroxyphenol + S-Adenosyl-L-methionine => 2-Octaprenyl-6-methoxyphenol + S-Adenosyl-L-homocysteine + H+  (cytosol)
   Genes: 869687.5.4921_11.peg or 869687.5.4921_11.peg

11. 2-octaprenyl-6-methoxyphenol hydroxylase (2OMPHH), EC 1.14.13.-
   2-Octaprenyl-6-methoxyphenol + O2 => 2-Octaprenyl-6-methoxy-1,4-benzoquinone + H2O  (cytosol)
   Genes: 869687.5.3073.peg

12. 2-octaprenyl-6-methoxyphenol hydroxylase (anaerobic) (OMPHHX3), EC 1.14.13.-
   2-Octaprenyl-6-methoxyphenol + 2 ATP + 3 H2O + NAD+ => 2-Octaprenyl-6-methoxy-1,4-benzoquinol + 2 ADP + 3 H+ + NADH + 2 phosphate  (cytosol)

13. 2-Octaprenyl-6-methoxy-benzoquinol methylase (OMBZLM), EC 2.1.1.201
   2-Octaprenyl-6-methoxy-1,4-benzoquinol + S-Adenosyl-L-methionine => 2-Octaprenyl-3-methyl-6-methoxy- 1,4-benzoquinol + S-Adenosyl-L-homocysteine + H+  (cytosol)

14. 2-Octaprenyl-3-methyl-6-methoxy-1,4-benzoquinol hydroxylase (anaerobic) (OMMBLHX3), EC 1.14.13.-
   2-Octaprenyl-3-methyl-6-methoxy- 1,4-benzoquinol + 2 ATP + 3 H2O + NAD+ => 2-Octaprenyl-3-methyl-5-hydroxy-6-methoxy-1,4-benzoquinol + 2 ADP + 3 H+ + NADH + 2 phosphate  (cytosol)

15. Chorismate pyruvate lyase (CHRPL), EC 4.1.3.40
   chorismate => 4-hydroxybenzoate + Pyruvate  (cytosol)
   Genes: 869687.5.481_1.peg

16. Hydroxybenzoate octaprenyltransferase (HBZOPT), EC 2.5.1.39
   4-hydroxybenzoate + all-trans-Octaprenyl diphosphate => 3-Octaprenyl-4-hydroxybenzoate + Diphosphate  (cytosol)
   Genes: 869687.5.480_4.peg

17. Octaprenyl-hydroxybenzoate decarboxylase (OPHBDC), EC 4.1.1.-
   3-Octaprenyl-4-hydroxybenzoate + H+ => 2-Octaprenylphenol + CO2  (cytosol)
   Genes: 869687.5.689_6.peg

18. R04987 (NOPHMO), EC 1.14.13.-
   2-Octaprenylphenol + H+ + NADPH + O2 => 2-Octaprenyl-6-hydroxyphenol + H2O + NADP+  (cytosol)
   Genes: 869687.5.3072.peg

19. 2-Octaprenylphenol hydroxylase (anaerobic) (OPHHX3)
   2-Octaprenylphenol + 2 ATP + 3 H2O + NAD+ => 2-Octaprenyl-6-hydroxyphenol + 2 ADP + 3 H+ + NADH + 2 phosphate  (cytosol)

20. 2 succinyl 6 hydroxy 2 4 cyclohexadiene 1 carboxylate synthase (2S6HCC), EC 4.2.99.20, 2.2.1.9
   2-Oxoglutarate + H+ + Isochorismate <=> 2-Succinyl-6-hydroxy-2,4-cyclohexadiene-1-carboxylate + CO2 + Pyruvate  (cytosol)

21. O-succinylbenzoate-CoA synthase (SUCBZS), EC 4.2.1.-
   2-Succinyl-6-hydroxy-2,4-cyclohexadiene-1-carboxylate => H2O + o-Succinylbenzoate  (cytosol)
   Genes: 869687.5.4894.peg

22. o-succinylbenzoate-CoA ligase (SUCBZL), EC 6.2.1.26
   ATP + CoA + o-Succinylbenzoate => AMP + Diphosphate + O-Succinylbenzoyl-CoA  (cytosol)
   Genes: 869687.5.4895.peg

23. 1,4-dihydroxy-2-naphthoyl-CoA synthase (DHNAS)
   H+ + O-Succinylbenzoyl-CoA => 1,4-Dihydroxy-2-naphthoyl-CoA + H2O  (cytosol)
   Genes: EC40967_RS24870

24. 1,4-dihydroxy-2-naphthoyl-CoA hydrolase (NCOAH)
   1,4-Dihydroxy-2-naphthoyl-CoA + H2O => CoA + 1,4-Dihydroxy-2-naphthoate + H+  (cytosol)
   Genes: 869687.5.3316.peg

25. naphthoate synthase (NPHS), EC 4.1.3.36
   O-Succinylbenzoyl-CoA => CoA + 1,4-Dihydroxy-2-naphthoate  (cytosol)
   Genes: 869687.5.4893.peg

26. isochorismate synthase (ICHORS), EC 5.4.99.6
   chorismate <=> Isochorismate  (cytosol)
   Genes: 869687.5.4890.peg

27. 2-succinyl-5-enolpyruvyl-6-hydroxy-3-cyclohexene-1-carboxylic-acid synthase (SEPHCHS), EC 2.2.1.9
   2-Oxoglutarate + H+ + Isochorismate => 2-Succinyl-5-enolpyruvyl-6-hydroxy-3-cyclohexene-1-carboxylate + CO2  (cytosol)
   Genes: 869687.5.4891.peg

28. 2-succinyl-6-hydroxy-2,4-cyclohexadiene-1-carboxylate synthase (SHCHCS3), EC 4.2.99.20
   2-Succinyl-5-enolpyruvyl-6-hydroxy-3-cyclohexene-1-carboxylate => 2-Succinyl-6-hydroxy-2,4-cyclohexadiene-1-carboxylate + Pyruvate  (cytosol)
   Genes: 869687.5.4892.peg